Cardiolipin Biosynthesis CL(12:0/16:0/19:0/22:0) (SMP0190699)

Organism: Homo sapiens
Category: Metabolite Pathway / Metabolic

Description:
Cardiolipin (CL) is an important component of the inner mitochondrial membrane where it constitutes about 20% of the total lipid composition. It is essential for the optimal function of numerous enzymes that are involved in mitochondrial energy metabolism (Wikipedia). Cardiolipin biosynthesis occurs mainly in the mitochondria, but there also exists an alternative synthesis route for CDP-diacylglycerol that takes place in the endoplasmic reticulum. This second route may supplement this pathway. All membrane-localized enzymes are coloured dark green in the image. First, dihydroxyacetone phosphate (or glycerone phosphate) from glycolysis is used by the cytosolic enzyme glycerol-3-phosphate dehydrogenase [NAD(+)] to synthesize sn-glycerol 3-phosphate. Second, the mitochondrial outer membrane enzyme glycerol-3-phosphate acyltransferase esterifies an acyl-group to the sn-1 position of sn-glycerol 3-phosphate to form 1-acyl-sn-glycerol 3-phosphate (lysophosphatidic acid or LPA). Third, the enzyme 1-acyl-sn-glycerol-3-phosphate acyltransferase converts LPA into phosphatidic acid (PA or 1,2-diacyl-sn-glycerol 3-phosphate) by esterifying an acyl-group to the sn-2 position of the glycerol backbone. PA is then transferred to the inner mitochondrial membrane to continue cardiolipin synthesis. Fourth, magnesium-dependent phosphatidate cytidylyltransferase catalyzes the conversion of PA into CDP-diacylglycerol. Fifth, CDP-diacylglycerol--glycerol-3-phosphate 3-phosphatidyltransferase synthesizes phosphatidylglycerophosphate (PGP). Sixth, phosphatidylglycerophosphatase and protein-tyrosine phosphatase dephosphorylates PGP to form phosphatidylglycerol (PG). Last, cardiolipin synthase catalyzes the synthesis of cardiolipin by transferring a phosphatidyl group from a second CDP-diacylglycerol to PG. It requires a divalent metal cation cofactor.

References:
PMID 16678169, PMID 21173190, PMID 22409430, PMID 18238778, PMID 16460752, PMID 24549054, PMID 7772607, PMID 14702039, PMID 17974005